# Metabolic pathways - Xanthomonas oryzae pv. oryzicola BLS256 (part 5 of 8)
KEGG pathway xor01100
Organism: Xanthomonas oryzae pv. oryzicola BLS256 (Prokaryotes > Bacteria > other Gammaproteobacteria > Xanthomonas)
The steps and any description are KEGG's general ones. This genome's genes are matched to them by orthology.

Thiamine biosynthesis, prokaryotes, AIR (+ DXP/tyrosine) => TMP/TPP (module M00127, partly present)
Step 4: 1-Deoxy-D-xylulose 5-phosphate + Iminoglycine + Thiocarboxy-[sulfur-carrier protein] <=> 2-[(2R,5Z)-2-Carboxy-4-methylthiazol-5(2H)-ylidene]ethyl phosphate. 1-Deoxy-D-xylulose 5-phosphate + Iminoglycine + Thiocarboxy-[sulfur-carrier protein] <=> 2-[(2R,5Z)-2-Carboxy-4-methylthiazol-5(2H)-ylidene]ethyl phosphate + Sulfur-carrier protein + 2 H2O (R10247, EC 2.8.1.10). Catalysed by thiazole synthase: thiG (XOC_3545).
Step 5: 2-[(2R,5Z)-2-Carboxy-4-methylthiazol-5(2H)-ylidene]ethyl phosphate <=> 2-(2-Carboxy-4-methylthiazol-5-yl)ethyl phosphate. Reaction R09977. No gene is listed for this step.
Step 6: New starting compound: Aminoimidazole ribotide <=> 4-Amino-2-methyl-5-(phosphooxymethyl)pyrimidine. Aminoimidazole ribotide + S-Adenosyl-L-methionine <=> 4-Amino-2-methyl-5-(phosphooxymethyl)pyrimidine + 5'-Deoxyadenosine + L-Methionine + Formate + CO (R03472, EC 4.1.99.17). Catalysed by phosphomethylpyrimidine synthase: thiC (XOC_3712).
Step 7: 4-Amino-2-methyl-5-(phosphooxymethyl)pyrimidine <=> 4-Amino-5-hydroxymethyl-2-methylpyrimidine diphosphate. ATP + 4-Amino-2-methyl-5-(phosphooxymethyl)pyrimidine <=> ADP + 4-Amino-5-hydroxymethyl-2-methylpyrimidine diphosphate (R04509, EC 2.7.4.7). Catalysed by hydroxymethylpyrimidine/phosphomethylpyrimidine kinase: thiD (XOC_2141).
Step 8: 4-Amino-5-hydroxymethyl-2-methylpyrimidine diphosphate + 2-(2-Carboxy-4-methylthiazol-5-yl)ethyl phosphate <=> Thiamin monophosphate. 4-Amino-5-hydroxymethyl-2-methylpyrimidine diphosphate + 2-(2-Carboxy-4-methylthiazol-5-yl)ethyl phosphate <=> Thiamin monophosphate + Diphosphate + CO2 (R10712, EC 2.5.1.3). Catalysed by thiamine-phosphate pyrophosphorylase: thiE (XOC_3672).
Step 9: Thiamin monophosphate <=> Thiamin diphosphate. ATP + Thiamin monophosphate <=> ADP + Thiamin diphosphate (R00617, EC 2.7.4.16). Catalysed by thiamine-monophosphate kinase: thiL (XOC_0818).

Pyridoxal phosphate biosynthesis, erythrose-4P => pyridoxal-P (module M00124, partly present)
Step 1: D-Erythrose 4-phosphate <=> 4-Phospho-D-erythronate. Reaction R01825. No gene is listed for this step.
Step 2: 4-Phospho-D-erythronate <=> 2-Oxo-3-hydroxy-4-phosphobutanoate. Reaction R04210. No gene is listed for this step.
Step 3: 2-Oxo-3-hydroxy-4-phosphobutanoate <=> O-Phospho-4-hydroxy-L-threonine. O-Phospho-4-hydroxy-L-threonine + 2-Oxoglutarate <=> 2-Oxo-3-hydroxy-4-phosphobutanoate + L-Glutamate (R05085, EC 2.6.1.52). Catalysed by phosphoserine aminotransferase: serC (XOC_2878).
Step 4: O-Phospho-4-hydroxy-L-threonine <=> 2-Amino-3-oxo-4-phosphonooxybutyrate. O-Phospho-4-hydroxy-L-threonine + NAD+ <=> 2-Amino-3-oxo-4-phosphonooxybutyrate + NADH + H+ (R05681, EC 1.1.1.262). Catalysed by 4-hydroxythreonine-4-phosphate dehydrogenase: pdxA (XOC_0915).
Step 5: 2-Amino-3-oxo-4-phosphonooxybutyrate <=> 3-Amino-2-oxopropyl phosphate. 2-Amino-3-oxo-4-phosphonooxybutyrate <=> 3-Amino-2-oxopropyl phosphate + CO2 (R07406, EC 1.1.1.262). Catalysed by 4-hydroxythreonine-4-phosphate dehydrogenase: pdxA.
Step 6: 3-Amino-2-oxopropyl phosphate <=> Pyridoxine phosphate. 3-Amino-2-oxopropyl phosphate + 1-Deoxy-D-xylulose 5-phosphate <=> Pyridoxine phosphate + Orthophosphate + 2 H2O (R05838, EC 2.6.99.2). Catalysed by pyridoxine 5-phosphate synthase: pdxJ (XOC_0014).
Step 7: Pyridoxine phosphate <=> Pyridoxal phosphate. Pyridoxine phosphate + Oxygen <=> Hydrogen peroxide + Pyridoxal phosphate (R00278, EC 1.4.3.5). Catalysed by pyridoxamine 5'-phosphate oxidase: pdxH (XOC_1391).

Trehalose biosynthesis, D-glucose-1P => trehalose (module M00565, partly present)
Step 1: D-Glucose 1-phosphate <=> ADP-glucose. Reaction R00948. No gene is listed for this step.
Step 2: ADP-glucose <=> Amylose. ADP-glucose + Amylose <=> ADP + Amylose (R02421, EC 2.4.1.21). Catalysed by starch synthase: XOC_4417.
Step 3: Amylose <=> Starch (R02110, EC 2.4.1.18). Catalysed by 1,4-alpha-glucan branching enzyme: glgB (XOC_0251), glgB (XOC_4416).
Step 4: Starch <=> Maltodextrin. Starch + n H2O <=> (n+1) Maltodextrin (R11261, EC 3.2.1.68). Catalysed by isoamylase: glgX (XOC_3526), glgX (XOC_4411).
Step 5: Maltodextrin <=> 1-alpha-D-[(1->4)-alpha-D-Glucosyl](n-1)-alpha-D-glucopyranoside (R01824, EC 5.4.99.15). Catalysed by (1->4)-alpha-D-glucan 1-alpha-D-glucosylmutase: treY (XOC_4413).
Step 6: 1-alpha-D-[(1->4)-alpha-D-Glucosyl](n-1)-alpha-D-glucopyranoside <=> alpha,alpha-Trehalose. 1-alpha-D-[(1->4)-alpha-D-Glucosyl](n-1)-alpha-D-glucopyranoside + H2O <=> alpha,alpha-Trehalose + Maltodextrin (R11256, EC 3.2.1.141). Catalysed by maltooligosyltrehalose trehalohydrolase: treZ (XOC_4415).

Purine degradation, xanthine => urea (module M00546, partly present)
Step 1: Xanthine <=> Urate. Reaction R02103 (XOC_1520, XOC_1519, XOC_1518), as in step 7 of module M00958.
Step 2: Urate <=> 5-Hydroxyisourate. Urate + NADH + H+ + Oxygen <=> 5-Hydroxyisourate + NAD+ + H2O (R09514, EC 1.14.13.113). Catalysed by FAD-dependent urate hydroxylase: XOC_4624.
Step 3: 5-Hydroxyisourate <=> 5-Hydroxy-2-oxo-4-ureido-2,5-dihydro-1H-imidazole-5-carboxylate. Reaction R06601. No gene is listed for this step.
Step 4: 5-Hydroxy-2-oxo-4-ureido-2,5-dihydro-1H-imidazole-5-carboxylate <=> (S)-Allantoin. 5-Hydroxy-2-oxo-4-ureido-2,5-dihydro-1H-imidazole-5-carboxylate <=> (S)-Allantoin + CO2 (R06604, EC 4.1.1.97). Catalysed by 2-oxo-4-hydroxy-4-carboxy-5-ureidoimidazoline decarboxylase: XOC_4626.
Step 5: (S)-Allantoin <=> Allantoate. (S)-Allantoin + H2O <=> Allantoate (R02425, EC 3.5.2.5). Catalysed by allantoinase: XOC_4628.
Step 6: Allantoate <=> Urea. Reaction R02422. No gene is listed for this step.

C1-unit interconversion, prokaryotes (module M00140, partly present)
Step 1: Tetrahydrofolate <=> 5,10-Methylenetetrahydrofolate. 5,10-Methylenetetrahydrofolate + Glycine + H2O <=> Tetrahydrofolate + L-Serine (R00945, EC 2.1.2.1). Catalysed by glycine hydroxymethyltransferase: glyA (XOC_0806).
Step 2: 5,10-Methylenetetrahydrofolate <=> 5,10-Methenyltetrahydrofolate. 5,10-Methylenetetrahydrofolate + NADP+ <=> 5,10-Methenyltetrahydrofolate + NADPH (R01220, EC 1.5.1.5). Catalysed by methylenetetrahydrofolate dehydrogenase (NADP+) / methenyltetrahydrofolate cyclohydrolase: XOC_2681.
Step 3: 5,10-Methenyltetrahydrofolate <=> 10-Formyltetrahydrofolate. 5,10-Methenyltetrahydrofolate + H2O <=> 10-Formyltetrahydrofolate + H+ (R01655, EC 3.5.4.9). Catalysed by methylenetetrahydrofolate dehydrogenase (NADP+) / methenyltetrahydrofolate cyclohydrolase: XOC_2681.
Step 4: 10-Formyltetrahydrofolate <=> Tetrahydrofolate. Reaction R00943. No gene is listed for this step.

Isoleucine biosynthesis, pyruvate => 2-oxobutanoate (module M00535, partly present)
Step 1: Pyruvate <=> (R)-2-Methylmalate. Reaction R07399. No gene is listed for this step.
Step 2: (R)-2-Methylmalate <=> 2-Methylmaleate. (R)-2-Methylmalate <=> 2-Methylmaleate + H2O (R03896, EC 4.2.1.35). Catalysed by 3-isopropylmalate/(R)-2-methylmalate dehydratase large subunit: leuC; 3-isopropylmalate/(R)-2-methylmalate dehydratase small subunit: leuD.
Step 3: 2-Methylmaleate <=> D-erythro-3-Methylmalate. 2-Methylmaleate + H2O <=> D-erythro-3-Methylmalate (R03898, EC 4.2.1.35). Catalysed by 3-isopropylmalate/(R)-2-methylmalate dehydratase large subunit: leuC; 3-isopropylmalate/(R)-2-methylmalate dehydratase small subunit: leuD.
Step 4: D-erythro-3-Methylmalate <=> 2-Oxobutanoate. 2-Oxobutanoate + CO2 + NADH + H+ <=> D-erythro-3-Methylmalate + NAD+ (R00994, EC 1.1.1.85). Catalysed by 3-isopropylmalate dehydrogenase: leuB.

Guanine ribonucleotide degradation, GMP => Urate (module M00959, partly present)
Step 1: GMP <=> Guanosine. GMP + H2O <=> Guanosine + Orthophosphate (R01227, EC 3.1.3.5). Catalysed by 5'-nucleotidase: XOC_0425, XOC_1825; 5'/3'-nucleotidase: surE.
Step 2: Guanosine <=> Guanine. Guanosine + Orthophosphate <=> Guanine + alpha-D-Ribose 1-phosphate (R02147, EC 2.4.2.1). Catalysed by purine-nucleoside/S-methyl-5'-thioadenosine phosphorylase / adenosine deaminase: XOC_3497.
Step 3: Guanine <=> Xanthine. Reaction R01676. No gene is listed for this step.
Step 4: Xanthine <=> Urate. Reaction R02103 (XOC_1520, XOC_1519, XOC_1518), as in step 7 of module M00958.

Thiamine salvage pathway, HMP/HET => TMP (module M00899, partly present)
Step 1: 5-(2-Hydroxyethyl)-4-methylthiazole <=> 4-Methyl-5-(2-phosphooxyethyl)thiazole. Reaction R04448. No gene is listed for this step.
Step 2: New starting compound: 4-Amino-5-hydroxymethyl-2-methylpyrimidine <=> 4-Amino-2-methyl-5-(phosphooxymethyl)pyrimidine. ATP + 4-Amino-5-hydroxymethyl-2-methylpyrimidine <=> ADP + 4-Amino-2-methyl-5-(phosphooxymethyl)pyrimidine (R03471, EC 2.7.1.49). Catalysed by hydroxymethylpyrimidine/phosphomethylpyrimidine kinase: thiD.
Step 3: 4-Amino-2-methyl-5-(phosphooxymethyl)pyrimidine <=> 4-Amino-5-hydroxymethyl-2-methylpyrimidine diphosphate. Reaction R04509 (thiD), as in step 7 of module M00127.
Step 4: 4-Amino-5-hydroxymethyl-2-methylpyrimidine diphosphate + 4-Methyl-5-(2-phosphooxyethyl)thiazole <=> Thiamin monophosphate. 4-Amino-5-hydroxymethyl-2-methylpyrimidine diphosphate + 4-Methyl-5-(2-phosphooxyethyl)thiazole <=> Diphosphate + Thiamin monophosphate (R03223, EC 2.5.1.3). Catalysed by thiamine-phosphate pyrophosphorylase: thiE.

Serine biosynthesis, glycerate-3P => serine (module M00020, partly present)
Step 1: 3-Phospho-D-glycerate <=> 3-Phosphonooxypyruvate. 3-Phospho-D-glycerate + NAD+ <=> 3-Phosphonooxypyruvate + NADH + H+ (R01513, EC 1.1.1.95). Catalysed by D-3-phosphoglycerate dehydrogenase / 2-oxoglutarate reductase: XOC_0060, XOC_2232.
Step 2: 3-Phosphonooxypyruvate <=> O-Phospho-L-serine. O-Phospho-L-serine + 2-Oxoglutarate <=> 3-Phosphonooxypyruvate + L-Glutamate (R04173, EC 2.6.1.52). Catalysed by phosphoserine aminotransferase: serC.
Step 3: O-Phospho-L-serine <=> L-Serine. Reaction R00582. No gene is listed for this step.

GABA biosynthesis, eukaryotes, putrescine => GABA (module M00135, partly present)
Step 1: Putrescine <=> N-Acetylputrescine. Reaction R01156. No gene is listed for this step.
Step 2: N-Acetylputrescine <=> N4-Acetylaminobutanal. N-Acetylputrescine + H2O + Oxygen <=> N4-Acetylaminobutanal + Ammonia + Hydrogen peroxide (R04025, EC 1.4.3.4). Catalysed by monoamine oxidase: XOC_3685.
Step 3: N4-Acetylaminobutanal <=> 4-Acetamidobutanoate. N4-Acetylaminobutanal + NAD+ + H2O <=> 4-Acetamidobutanoate + NADH + H+ (R05050, EC 1.2.1.3). Catalysed by aldehyde dehydrogenase (NAD+): XOC_0933.
Step 4: 4-Acetamidobutanoate <=> 4-Aminobutanoate. Reaction R01987. No gene is listed for this step.

UDP-GalNAcA biosynthesis, UDP-GlcNAc => UDP-GalNAcA (module M01036, partly present)
Step 1: UDP-N-acetyl-alpha-D-glucosamine <=> UDP-N-acetyl-2-amino-2-deoxy-D-glucuronate. UDP-N-acetyl-alpha-D-glucosamine + 2 NAD+ + H2O <=> UDP-N-acetyl-2-amino-2-deoxy-D-glucuronate + 2 NADH + 2 H+ (R00421, EC 1.1.1.136). Catalysed by UDP-N-acetyl-D-glucosamine/UDP-N-acetyl-D-galactosamine dehydrogenase: XOC_2570.
Step 2: UDP-N-acetyl-2-amino-2-deoxy-D-glucuronate <=> UDP-N-acetyl-D-galactosaminuronic acid. Reaction R08706. No gene is listed for this step.
Step 3: From the substrate of step 1: UDP-N-acetyl-alpha-D-glucosamine <=> UDP-N-acetyl-D-galactosamine. Reaction R00418. No gene is listed for this step.
Step 4: UDP-N-acetyl-D-galactosamine <=> UDP-N-acetyl-D-galactosaminuronic acid. UDP-N-acetyl-D-galactosamine + 2 NAD+ + H2O <=> UDP-N-acetyl-D-galactosaminuronic acid + 2 NADH + 2 H+ (R06894, EC 1.1.1.-). Catalysed by UDP-N-acetyl-D-glucosamine/UDP-N-acetyl-D-galactosamine dehydrogenase: XOC_2570.

Further reactions
3-Oxopropanoate <=> 3-Hydroxypropanoate. 3-Hydroxypropanoate + NADP+ <=> 3-Oxopropanoate + NADPH + H+ (R09289, EC 1.1.1.-). Catalysed by 3-hydroxypropanoate dehydrogenase: XOC_4041.
3-Hydroxypropionyl-CoA <=> Propenoyl-CoA. 3-Hydroxypropionyl-CoA <=> Propenoyl-CoA + H2O (R03045, EC 4.2.1.17). Catalysed by 3-hydroxyacyl-CoA dehydrogenase / enoyl-CoA hydratase / 3-hydroxybutyryl-CoA epimerase: XOC_3189.
3-Oxo-OPC8-CoA <=> OPC6-CoA. OPC6-CoA + Acetyl-CoA <=> CoA + 3-Oxo-OPC8-CoA (R07891, EC 2.3.1.16). Catalysed by acetyl-CoA acyltransferase: XOC_2423.
3-Oxo-OPC6-CoA <=> OPC4-CoA. OPC4-CoA + Acetyl-CoA <=> CoA + 3-Oxo-OPC6-CoA (R07895, EC 2.3.1.16). Catalysed by acetyl-CoA acyltransferase: XOC_2423.
3-Oxo-OPC4-CoA <=> (+)-7-Isojasmonic acid CoA. (+)-7-Isojasmonic acid CoA + Acetyl-CoA <=> CoA + 3-Oxo-OPC4-CoA (R07899, EC 2.3.1.16). Catalysed by acetyl-CoA acyltransferase: XOC_2423.
Acetoacetyl-CoA <=> (R)-3-Hydroxybutanoyl-CoA. (R)-3-Hydroxybutanoyl-CoA + NADP+ <=> Acetoacetyl-CoA + NADPH + H+ (R01977, EC 1.1.1.36). Catalysed by acetoacetyl-CoA reductase: XOC_2099, XOC_3753.
2-Oxoglutarate <=> L-Glutamate. L-Glutamate + NADP+ + H2O <=> 2-Oxoglutarate + Ammonia + NADPH + H+ (R00248, EC 1.4.1.13). Catalysed by glutamate synthase (NADPH) large chain: XOC_0135; glutamate synthase (NADPH) small chain: XOC_0134.
5-Oxopentanoate <=> Glutarate. 5-Oxopentanoate + NAD+ + H2O <=> Glutarate + NADH + H+ (R02401, EC 1.2.1.20). Catalysed by succinate-semialdehyde dehydrogenase / glutarate-semialdehyde dehydrogenase: XOC_2024.
Glutaryl-CoA <=> Crotonoyl-CoA. Glutaryl-CoA + Electron-transferring flavoprotein <=> Crotonoyl-CoA + Reduced electron-transferring flavoprotein + CO2 (R02488, EC 1.3.8.6). Catalysed by glutaryl-CoA dehydrogenase: XOC_3003.
1,4-Dihydroxy-2-naphthoyl-CoA <=> 1,4-Dihydroxy-2-naphthoate. 1,4-Dihydroxy-2-naphthoyl-CoA + H2O <=> 1,4-Dihydroxy-2-naphthoate + CoA (R07262, EC 3.1.2.28). Catalysed by 1,4-dihydroxy-2-naphthoyl-CoA hydrolase: XOC_0283.
L-2-Aminoadipate 6-semialdehyde <=> L-2-Aminoadipate (R13037). Catalysed by L-aminoadipate-semialdehyde dehydrogenase: XOC_2193.
L-2-Aminoadipate <=> 2-Oxoadipate. L-2-Aminoadipate + 2-Oxoglutarate <=> 2-Oxoadipate + L-Glutamate (R01939, EC 2.6.1.39). Catalysed by 2-aminoadipate transaminase: XOC_2247.
2-Oxoadipate <=> (R)-2-Hydroxyglutarate. 2-Oxoadipate + Oxygen <=> (R)-2-Hydroxyglutarate + CO2 (R13011, EC 1.13.11.93). Catalysed by 2-oxoadipate dioxygenase/decarboxylase: XOC_0578.
Hydroxypyruvate <=> D-Glycerate. D-Glycerate + NAD+ <=> Hydroxypyruvate + NADH + H+ (R01388, EC 1.1.1.81). Catalysed by glyoxylate/hydroxypyruvate/2-ketogluconate reductase: XOC_2960.
D-Glycerate <=> 2-Phospho-D-glycerate. D-Glycerate + ATP <=> 2-Phospho-D-glycerate + ADP (R08572, EC 2.7.1.165). Catalysed by glycerate 2-kinase: XOC_4672.
2-Phosphoglycolate <=> Glycolate. 2-Phosphoglycolate + H2O <=> Glycolate + Orthophosphate (R01334, EC 3.1.3.18). Catalysed by phosphoglycolate phosphatase: XOC_3588, gph (XOC_3887).
Glyoxylate + L-Glutamate <=> 2-Oxoglutarate + Glycine. Glycine + 2-Oxoglutarate <=> Glyoxylate + L-Glutamate (R00372, EC 2.6.1.-). Catalysed by 2-aminoadipate transaminase: XOC_2247.
Glyoxylate <=> Glycine. L-Alanine + Glyoxylate <=> Pyruvate + Glycine (R00369, EC 2.6.1.-). Catalysed by 2-aminoadipate transaminase: XOC_2247.
Hydroxypyruvate <=> D-Glycerate. D-Glycerate + NADP+ <=> Hydroxypyruvate + NADPH + H+ (R01392, EC 1.1.1.79, 1.1.1.81). Catalysed by glyoxylate/hydroxypyruvate/2-ketogluconate reductase: XOC_2960.
Demethylmenaquinol <=> Menaquinol. Demethylmenaquinol + S-Adenosyl-L-methionine <=> Menaquinol + S-Adenosyl-L-homocysteine (R09736, EC 2.1.1.163). Catalysed by demethylmenaquinone methyltransferase / 2-methoxy-6-polyprenyl-1,4-benzoquinol methylase: XOC_0704.
D-Xylulose <=> D-Xylulose 5-phosphate. ATP + D-Xylulose <=> ADP + D-Xylulose 5-phosphate (R01639, EC 2.7.1.17). Catalysed by xylulokinase: xylB (XOC_2160).
trans-Cinnamate <=> cis-3-(3-Carboxyethenyl)-3,5-cyclohexadiene-1,2-diol. trans-Cinnamate + Oxygen + NADH + H+ <=> cis-3-(3-Carboxyethenyl)-3,5-cyclohexadiene-1,2-diol + NAD+ (R06783, EC 1.14.12.19). Catalysed by 3-phenylpropionate/trans-cinnamate dioxygenase ferredoxin component: XOC_1470.
p-Tolualdehyde <=> Toluate. p-Tolualdehyde + NADP+ + H2O <=> Toluate + NADPH + H+ (R05289, EC 1.2.1.28). Catalysed by benzaldehyde dehydrogenase (NAD): XOC_4559.
2-Methylbenzaldehyde <=> o-Toluate. 2-Methylbenzaldehyde + NADP+ + H2O <=> o-Toluate + NADPH + H+ (R05663, EC 1.2.1.28). Catalysed by benzaldehyde dehydrogenase (NAD): XOC_4559.
3-Methylbenzaldehyde <=> m-Methylbenzoate. 3-Methylbenzaldehyde + NADP+ + H2O <=> m-Methylbenzoate + NADPH + H+ (R05664, EC 1.2.1.28). Catalysed by benzaldehyde dehydrogenase (NAD): XOC_4559.
5-Carboxy-2-pentenoyl-CoA <=> (3S)-3-Hydroxyadipyl-CoA. 5-Carboxy-2-pentenoyl-CoA + H2O <=> (3S)-3-Hydroxyadipyl-CoA (R06942, EC 4.2.1.17). Catalysed by 3-hydroxyacyl-CoA dehydrogenase / enoyl-CoA hydratase / 3-hydroxybutyryl-CoA epimerase: XOC_3189.
(3S)-3-Hydroxyadipyl-CoA <=> 3-Oxoadipyl-CoA. (3S)-3-Hydroxyadipyl-CoA + NAD+ <=> 3-Oxoadipyl-CoA + NADH + H+ (R06941, EC 1.1.1.35). Catalysed by 3-hydroxyacyl-CoA dehydrogenase / enoyl-CoA hydratase / 3-hydroxybutyryl-CoA epimerase: XOC_3189.
3-Oxoadipyl-CoA <=> Succinyl-CoA. Succinyl-CoA + Acetyl-CoA <=> CoA + 3-Oxoadipyl-CoA (R00829, EC 2.3.1.16). Catalysed by acetyl-CoA acyltransferase: XOC_2423.
3,4-Dihydroxy-L-phenylalanine <=> 4,5-seco-Dopa. 3,4-Dihydroxy-L-phenylalanine + Oxygen <=> 4,5-seco-Dopa (R08836, EC 1.13.11.-). Catalysed by 4,5-DOPA dioxygenase extradiol: XOC_3983.
Coproporphyrin III <=> Fe-coproporphyrin III. Fe-coproporphyrin III + 2 H+ <=> Coproporphyrin III + Fe2+ (R11329, EC 4.99.1.9). Catalysed by protoporphyrin/coproporphyrin ferrochelatase: hemH.
Pyruvate <=> L-Alanine. L-Alanine + 2-Oxoglutarate <=> Pyruvate + L-Glutamate (R00258, EC 2.6.1.2). Catalysed by alanine-synthesizing transaminase: XOC_3762.
Anthraniloyl-CoA <=> 2-Methylquinolin-4-ol. Anthraniloyl-CoA + 2 Malonyl-CoA <=> 2-Methylquinolin-4-ol + 3 CO2 + 3 CoA (R12049, EC 2.3.1.-). Catalysed by acyl carrier protein: XOC_0422, acpP (XOC_1176).
Indoleglycerol phosphate <=> Indole. Indoleglycerol phosphate <=> Indole + D-Glyceraldehyde 3-phosphate (R02340, EC 4.2.1.20). Catalysed by tryptophan synthase alpha chain: trpA; tryptophan synthase beta chain: trpB.
Acetate <=> Acetyl-CoA. ATP + Acetate + CoA <=> AMP + Diphosphate + Acetyl-CoA (R00235, EC 6.2.1.1). Catalysed by acetyl-CoA synthetase: acsA (XOC_0366).
L-Gulonate <=> L-Gulono-1,4-lactone. L-Gulono-1,4-lactone + H2O <=> L-Gulonate (R02933, EC 3.1.1.17). Catalysed by gluconolactonase: XOC_0624, XOC_0939.
5,10-Methylenetetrahydrofolate <=> 5-Methyltetrahydrofolate. 5-Methyltetrahydrofolate + NAD+ <=> 5,10-Methylenetetrahydrofolate + NADH + H+ (R07168, EC 1.5.1.54). Catalysed by methylenetetrahydrofolate reductase (NADH): metF (XOC_0857), XOC_4356.
5-Methyltetrahydrofolate <=> Tetrahydrofolate. 5-Methyltetrahydrofolate + Co(I) corrinoid protein + H+ <=> Methyl-Co(III) corrinoid protein + Tetrahydrofolate (R02289, EC 2.1.1.258). Catalysed by 5-methyltetrahydrofolate corrinoid/iron sulfur protein methyltransferase: XOC_1783.
Tetrahydrofolate + Acetyl-CoA <=> CO + 5-Methyltetrahydrofolate. Tetrahydrofolate + Acetyl-CoA <=> 5-Methyltetrahydrofolate + CoA + CO (R10243, EC 2.1.1.258). Catalysed by 5-methyltetrahydrofolate corrinoid/iron sulfur protein methyltransferase: XOC_1783.
O-Phospho-L-serine <=> N-[(2S)-2-Amino-2-carboxyethyl]-L-glutamate. O-Phospho-L-serine + L-Glutamate <=> N-[(2S)-2-Amino-2-carboxyethyl]-L-glutamate + Orthophosphate (R11705, EC 2.5.1.140). Catalysed by N-(2-amino-2-carboxyethyl)-L-glutamate synthase: XOC_2071.
Thiamin monophosphate <=> Thiamine. Thiamin monophosphate + H2O <=> Thiamine + Orthophosphate (R02135, EC 3.1.3.1, 3.1.3.100). Catalysed by alkaline phosphatase: XOC_1692; ribosome biogenesis GTPase / thiamine phosphate phosphatase: XOC_3761.
2-trans,6-trans-Farnesal <=> Farnesoic acid. 2-trans,6-trans-Farnesal + NAD+ + H2O <=> Farnesoic acid + NADH + H+ (R08146, EC 1.2.1.3). Catalysed by aldehyde dehydrogenase (NAD+): XOC_0933.
L-Threonine <=> 2-Oxobutanoate. L-Threonine <=> 2-Oxobutanoate + Ammonia (R00996, EC 4.3.1.19). Catalysed by threonine dehydratase: XOC_3716, XOC_4521.
(Gal)1 (GlcNAc)2 (S)1 <=> (Gal)1 (GlcNAc)1 (S)1. G13074 + H2O <=> G01391 + N-Acetyl-D-glucosamine (R07809, EC 3.2.1.52). Catalysed by hexosaminidase: XOC_3259.
(Gal)1 (GlcNAc)2 (S)2 <=> (Gal)1 (GlcNAc)1 (S)1. G13073 + H2O <=> G01391 + N-Acetyl-D-glucosamine 6-sulfate (R07810, EC 3.2.1.52). Catalysed by hexosaminidase: XOC_3259.
L-Tryptophan <=> 7-Chloro-L-tryptophan. L-Tryptophan + FADH2 + Cl- + Oxygen + H+ <=> 7-Chloro-L-tryptophan + FAD + 2 H2O (R09570, EC 1.14.19.9). Catalysed by tryptophan 7-halogenase: XOC_1412, XOC_4642.
7,8-Dihydroneopterin 3'-triphosphate <=> 6-Pyruvoyltetrahydropterin. 7,8-Dihydroneopterin 3'-triphosphate <=> 6-Pyruvoyltetrahydropterin + Triphosphate (R04286, EC 4.2.3.12). Catalysed by 6-pyruvoyltetrahydropterin/6-carboxytetrahydropterin synthase: XOC_3882.
Ammonia <=> L-Glutamine. ATP + L-Glutamate + Ammonia <=> ADP + Orthophosphate + L-Glutamine (R00253, EC 6.3.1.2). Catalysed by glutamine synthetase: glnA (XOC_0293), XOC_1996, glnA (XOC_1999).
(2R)-3-Sulfolactate <=> 3-Sulfopyruvate. (2R)-3-Sulfolactate + NAD+ <=> 3-Sulfopyruvate + NADH + H+ (R07136, EC 1.1.1.37). Catalysed by malate dehydrogenase: mdh.
N-Acetylornithine <=> L-Ornithine. N-Acetylornithine + H2O <=> Acetate + L-Ornithine (R00669, EC 3.5.1.16). Catalysed by acetylornithine deacetylase: XOC_2748.
L-Arginine <=> L-Ornithine + Urea. L-Arginine + H2O <=> L-Ornithine + Urea (R00551, EC 3.5.3.1). Catalysed by arginase: rocF (XOC_4304).
3-Oxopropanoate <=> Acetyl-CoA. 3-Oxopropanoate + CoA + NAD+ <=> Acetyl-CoA + CO2 + NADH + H+ (R00705, EC 1.2.1.18, 1.2.1.27). Catalysed by malonate-semialdehyde dehydrogenase (acetylating) / methylmalonate-semialdehyde dehydrogenase: mmsA (XOC_3196).
3-Oxopropanoate <=> Acetyl-CoA. 3-Oxopropanoate + CoA + NADP+ <=> Acetyl-CoA + CO2 + NADPH + H+ (R00706, EC 1.2.1.18). Catalysed by malonate-semialdehyde dehydrogenase (acetylating) / methylmalonate-semialdehyde dehydrogenase: mmsA.
(GalNAc)2 (GlcA)1 (S)1 <=> DWA-2. G13043 + H2O <=> DWA-2 + N-Acetylgalactosamine (R07824, EC 3.2.1.35). Catalysed by hyaluronoglucosaminidase: XOC_4258.
D-Galacturonate <=> D-Tagaturonate (R01983, EC 5.3.1.12). Catalysed by glucuronate isomerase: uxaC.
Acetoacetate <=> (R)-3-Hydroxybutanoate. (R)-3-Hydroxybutanoate + NAD+ <=> Acetoacetate + NADH + H+ (R01361, EC 1.1.1.30). Catalysed by 3-hydroxybutyrate dehydrogenase: XOC_2657.
1-Dephospho-KDO2-lipid A <=> 1-PEtN-KDO2-lipid A. Phosphatidylethanolamine + 1-Dephospho-KDO2-lipid A <=> Diacylglycerol + 1-PEtN-KDO2-lipid A (R12202, EC 2.7.8.43). Catalysed by lipid A ethanolaminephosphotransferase: XOC_1283.
L-Serine <=> Pyruvate. L-Serine <=> Pyruvate + Ammonia (R00220, EC 4.3.1.17, 4.3.1.19). Catalysed by L-serine dehydratase: sdaA (XOC_3215); threonine dehydratase: XOC_3716, XOC_4521.
3-Aminopropanal <=> beta-Alanine. 3-Aminopropanal + NAD+ + H2O <=> beta-Alanine + NADH + H+ (R00904, EC 1.2.1.3). Catalysed by aldehyde dehydrogenase (NAD+): XOC_0933.
8-Amino-7-(carboxyamino)nonanoate <=> Dethiobiotin. 8-Amino-7-(carboxyamino)nonanoate + ATP <=> Dethiobiotin + ADP + Orthophosphate (R12934, EC 6.3.3.3). Catalysed by dethiobiotin synthetase: XOC_3884.
L-Histidine <=> Hercynine. L-Histidine + 3 S-Adenosyl-L-methionine + H+ <=> Hercynine + 3 S-Adenosyl-L-homocysteine (R01169, EC 2.1.1.44). Catalysed by L-histidine Nalpha-methyltransferase: XOC_0273.
S-Adenosyl-L-homocysteine <=> L-Homocysteine. S-Adenosyl-L-homocysteine + H2O <=> Adenosine + L-Homocysteine (R00192, EC 3.13.2.1). Catalysed by adenosylhomocysteinase: ahcY (XOC_0870).
1D-myo-Inositol 3-phosphate <=> myo-Inositol. 1D-myo-Inositol 3-phosphate + H2O <=> myo-Inositol + Orthophosphate (R01187, EC 3.1.3.25). Catalysed by myo-inositol-1(or 4)-monophosphatase: XOC_2117.
L-Arginine <=> Agmatine. L-Arginine <=> Agmatine + CO2 (R00566, EC 4.1.1.19). Catalysed by arginine decarboxylase: speA (XOC_4241).
gamma-L-Glutamylputrescine <=> gamma-Glutamyl-gamma-aminobutyraldehyde. gamma-L-Glutamylputrescine + H2O + Oxygen <=> gamma-Glutamyl-gamma-aminobutyraldehyde + Ammonia + Hydrogen peroxide (R07415, EC 1.4.3.-). Catalysed by gamma-glutamylputrescine oxidase: XOC_1995.
6-Phospho-D-gluconate <=> 2-Dehydro-3-deoxy-6-phospho-D-gluconate. 6-Phospho-D-gluconate <=> 2-Dehydro-3-deoxy-6-phospho-D-gluconate + H2O (R02036, EC 4.2.1.12). Catalysed by phosphogluconate dehydratase: edd (XOC_2610).
(S)-Malate <=> Pyruvate + CO2. (S)-Malate + NADP+ <=> Pyruvate + CO2 + NADPH + H+ (R00216, EC 1.1.1.40). Catalysed by malate dehydrogenase (oxaloacetate-decarboxylating)(NADP+): maeB (XOC_3735).
D-Galactose <=> alpha-D-Galactose (R10619, EC 5.1.3.3). Catalysed by aldose 1-epimerase: XOC_3425.
2-Oxo-2,3-dihydrofuran-5-acetate <=> 3-Oxoadipate. 2-Oxo-2,3-dihydrofuran-5-acetate + H2O <=> 3-Oxoadipate (R02991, EC 3.1.1.24). Catalysed by 3-oxoadipate enol-lactonase: pcaD (XOC_4542).
sn-Glycerol 3-phosphate <=> 1-Acyl-sn-glycerol 3-phosphate. sn-Glycerol 3-phosphate + Acyl-CoA <=> 1-Acyl-sn-glycerol 3-phosphate + CoA (R00851, EC 2.3.1.15). Catalysed by glycerol-3-phosphate O-acyltransferase: XOC_4636.
1-Acyl-sn-glycerol 3-phosphate <=> Phosphatidate. Phosphatidate + CoA <=> 1-Acyl-sn-glycerol 3-phosphate + Acyl-CoA (R02241, EC 2.3.1.51). Catalysed by 1-acyl-sn-glycerol-3-phosphate acyltransferase: XOC_0420.
2-Hydroxy-5-methyl-1-naphthoate <=> 2,7-Dihydroxy-5-methyl-1-naphthoate. 2-Hydroxy-5-methyl-1-naphthoate + 2 Reduced ferredoxin + 2 H+ + Oxygen <=> 2,7-Dihydroxy-5-methyl-1-naphthoate + 2 Oxidized ferredoxin + H2O (R10796, EC 1.14.15.31). Catalysed by 2-hydroxy-5-methyl-1-naphthoate 7-hydroxylase: XOC_0085.
(S)-1-Pyrroline-5-carboxylate <=> L-Proline. L-Proline + NAD+ <=> (S)-1-Pyrroline-5-carboxylate + NADH + H+ (R01248, EC 1.5.1.2). Catalysed by pyrroline-5-carboxylate reductase: proC.
3-(Methylthio)propanoyl-CoA <=> 3-(Methylthio)acryloyl-CoA. 3-(Methylthio)propanoyl-CoA + Acceptor <=> 3-(Methylthio)acryloyl-CoA + Reduced acceptor (R11130, EC 1.3.99.41). Catalysed by 3-(methylsulfanyl)propanoyl-CoA dehydrogenase: XOC_1885.
Prephenate <=> 3-(4-Hydroxyphenyl)pyruvate. Prephenate + NAD+ <=> 3-(4-Hydroxyphenyl)pyruvate + CO2 + NADH + H+ (R01728, EC 1.3.1.12). Catalysed by prephenate dehydrogenase: XOC_1743.
Succinate semialdehyde <=> Succinate. Succinate semialdehyde + NAD+ + H2O <=> Succinate + NADH + H+ (R00713, EC 1.2.1.16). Catalysed by succinate-semialdehyde dehydrogenase / glutarate-semialdehyde dehydrogenase: XOC_2024.
Succinate semialdehyde <=> Succinate. Succinate semialdehyde + NADP+ + H2O <=> Succinate + NADPH + H+ (R00714, EC 1.2.1.16, 1.2.1.79). Catalysed by succinate-semialdehyde dehydrogenase / glutarate-semialdehyde dehydrogenase: XOC_2024.
Prephenate <=> L-Arogenate. Oxaloacetate + L-Arogenate <=> L-Aspartate + Prephenate (R01731, EC 2.6.1.57). Catalysed by aromatic-amino-acid transaminase: aspC.
Benzaldehyde <=> Benzoate. Benzaldehyde + NAD+ + H2O <=> Benzoate + NADH + H+ (R01419, EC 1.2.1.28). Catalysed by benzaldehyde dehydrogenase (NAD): XOC_4559.
Pectate <=> Digalacturonate. Pectate + H2O <=> Digalacturonate + Pectate (R02360, EC 3.2.1.15). Catalysed by polygalacturonase: XOC_2128.
L-Arogenate <=> L-Phenylalanine. L-Arogenate <=> L-Phenylalanine + H2O + CO2 (R00691, EC 4.2.1.51). Catalysed by chorismate mutase / prephenate dehydratase: XOC_2877.
O-Acetyl-L-serine + Hydrogen sulfide <=> L-Cysteine. O-Acetyl-L-serine + Hydrogen sulfide <=> L-Cysteine + Acetate (R00897, EC 2.5.1.47). Catalysed by cysteine synthase: cysK (XOC_3581), XOC_3893.
Choline <=> Betaine aldehyde. Choline + Acceptor <=> Betaine aldehyde + Reduced acceptor (R01025, EC 1.1.99.1). Catalysed by choline dehydrogenase: XOC_0770.
Starch <=> D-Glucose 1-phosphate. Starch + Orthophosphate <=> Amylose + D-Glucose 1-phosphate (R02111, EC 2.4.1.1). Catalysed by 4-alpha-glucanotransferase: malQ (XOC_4414).
D-Glucose 1-phosphate <=> D-Glucose 6-phosphate (R08639, EC 5.4.2.2). Catalysed by phosphomannomutase / phosphoglucomutase: xanA, XOC_4230.
Hexadecanoic acid <=> Palmitoyl-CoA. ATP + Hexadecanoic acid + CoA <=> AMP + Palmitoyl-CoA + Diphosphate (R01280, EC 6.2.1.3). Catalysed by long-chain-fatty-acid---CoA ligase: rpfB (XOC_2267), XOC_3609.
Ubiquinone + NADH + H+ => Ubiquinol + NAD+. Ubiquinone + NADH + H+ + 4 H+ <=> Ubiquinol + NAD+ + 4 H+ (R11945, EC 7.1.1.2). Catalysed by NADH-quinone oxidoreductase subunit A: XOC_2937; NADH-quinone oxidoreductase subunit B: XOC_2936; NADH-quinone oxidoreductase subunit C: XOC_2935; NADH-quinone oxidoreductase subunit D: nuoD (XOC_2934); NADH-quinone oxidoreductase subunit E: XOC_2933; NADH-quinone oxidoreductase subunit F: nuoF (XOC_2932); NADH-quinone oxidoreductase subunit G: XOC_2931; NADH-quinone oxidoreductase subunit H: XOC_2930; NADH-quinone oxidoreductase subunit I: XOC_2929; NADH-quinone oxidoreductase subunit J: XOC_2928; NADH-quinone oxidoreductase subunit K: XOC_2927; NADH-quinone oxidoreductase subunit L: XOC_2926; NADH-quinone oxidoreductase subunit M: XOC_2925; NADH-quinone oxidoreductase subunit N: XOC_2924.
